# Fluorobenzoate degradation - Burkholderia sp. CCGE1003
KEGG pathway bgf00364
Organism: Burkholderia sp. CCGE1003 (Prokaryotes > Bacteria > Betaproteobacteria > Burkholderia)
Derived from the reference map by orthology, which does not show that the pathway is active here.
Class: Metabolism > Xenobiotics biodegradation and metabolism

[Reactions]
  2-Bromomaleylacetate => 2-Maleylacetate. 2-Bromomaleylacetate + NADH + H+ <=> 2-Maleylacetate + NAD+ + Bromide (R07781, EC 1.3.1.32). Catalysed by maleylacetate reductase: BC1003_5626.
  3-Fluorocatechol => 2-Fluoro-cis,cis-muconate. 3-Fluorocatechol + Oxygen <=> 2-Fluoro-cis,cis-muconate (R08114, EC 1.13.11.1). Catalysed by catechol 1,2-dioxygenase: BC1003_3862.
  5-Fluoromuconolactone => 2-Maleylacetate. 5-Fluoromuconolactone + H2O <=> 2-Maleylacetate + Hydrofluoric acid (R08120, EC 3.1.1.45). Catalysed by carboxymethylenebutenolidase: BC1003_0146, BC1003_4545, BC1003_4828.
  4-Fluorocatechol => 3-Fluoro-cis,cis-muconate. 4-Fluorocatechol + Oxygen <=> 3-Fluoro-cis,cis-muconate (R08115, EC 1.13.11.1). Catalysed by catechol 1,2-dioxygenase: BC1003_3862.
  3-Fluoro-cis,cis-muconate <=> 4-Fluoromuconolactone (R08116, EC 5.5.1.1). Catalysed by muconate cycloisomerase: BC1003_3864.
  4-Fluoromuconolactone => 2-Maleylacetate. 4-Fluoromuconolactone + H2O <=> 2-Maleylacetate + Hydrofluoric acid (R08121, EC 3.1.1.45). Catalysed by carboxymethylenebutenolidase: BC1003_0146, BC1003_4545, BC1003_4828.

[Compounds on the reference map, across all species]
Catechol; 2-Maleylacetate; 2-Chlorobenzoate; 2-Fluorobenzoate; 3-Fluorobenzoate; 4-Chlorobenzoate; 4-Fluorobenzoate; 4-Fluorobenzoyl-CoA; 4-Hydroxybenzoyl-CoA; 3,5-Dibromo-4-hydroxybenzoate; Bromoxynil; 4-Chlorobenzoyl-CoA; 2,4-Dichlorobenzoate; 2,4-Dichlorobenzoyl-CoA; Fluorobenzene; 3,5-Dibromo-4-hydroxybenzamide; 2,6-Dibromophenol; 2,6-Dibromohydroquinone; 2-Bromomaleylacetate; 3-Fluorocatechol; 4-Fluorocatechol; 3-Fluoro-cis,cis-muconate; 2-Fluoro-cis,cis-muconate; 4-Fluoromuconolactone; 5-Fluoromuconolactone; 3-Fluorocyclohexadiene-cis,cis-1,2-diol-1-carboxylate; 5-Fluorocyclohexadiene-cis,cis-1,2-diol-1-carboxylate; 4-Fluorocyclohexadiene-cis,cis-1,2-diol-1-carboxylate; 6-Fluorocyclohexadiene-cis,cis-1,2-diol-1-carboxylate; 2-Fluorocyclohexadiene-cis,cis-1,2-diol-1-carboxylate; 4-Fluorocyclohexadiene-cis,cis-1,2-diol; 1-Fluorocyclohexadiene-cis,cis-1,2-diol

[Related pathways]
  Benzoate degradation; Dioxin degradation
